# Biosynthesis of various plant secondary metabolites - Colwellia sp. PAMC 20917
KEGG pathway coz00999
Organism: Colwellia sp. PAMC 20917 (Prokaryotes > Bacteria > other Gammaproteobacteria > Colwellia)
The steps and any description are KEGG's general ones. This genome's genes are matched to them by orthology.
Class: Metabolism > Biosynthesis of other secondary metabolites

[Reactions]
L-Methionine => S-Adenosyl-L-methionine. Orthophosphate + Diphosphate + S-Adenosyl-L-methionine <=> ATP + L-Methionine + H2O (R00177, EC 2.5.1.6). Catalysed by S-adenosylmethionine synthetase: A3Q34_04395.
cis-beta-D-Glucosyl-2-hydroxycinnamate => cis-2-Hydroxycinnamate. cis-beta-D-Glucosyl-2-hydroxycinnamate + H2O <=> cis-2-Hydroxycinnamate + D-Glucose (R04998, EC 3.2.1.21). Catalysed by beta-glucosidase: A3Q34_03635, A3Q34_03790.
3-Dehydroshikimate => 3,5-Dehydroshikimate. 3-Dehydroshikimate + NADP+ <=> 3,5-Dehydroshikimate + NADPH + H+ (R12885, EC 1.1.1.25). Catalysed by shikimate dehydrogenase: A3Q34_10255.
